Pathway: Pyrimidine metabolism - Wolbachia endosymbiont of Folsomia candida
KEGG pathway weo00240
Organism: Wolbachia endosymbiont of Folsomia candida (Prokaryotes > Bacteria > Alphaproteobacteria > Wolbachia)
Projected from a reference pathway through KEGG orthologs, so not all of it need apply to this organism.
Class: Metabolism > Nucleotide metabolism

## Pyrimidine deoxyribonucleotide biosynthesis, UDP => dTTP (module M00938, complete in this genome)
1. UDP => dUDP. dUDP + Thioredoxin disulfide + H2O <=> Thioredoxin + UDP (R02018, EC 1.17.4.1). Catalysed by ribonucleoside-diphosphate reductase alpha chain: ASM33_00985; ribonucleoside-diphosphate reductase beta chain: ASM33_08110.
2. dUDP <=> dUTP. ATP + dUDP <=> ADP + dUTP (R02331, EC 2.7.4.6). Catalysed by nucleoside-diphosphate kinase: ASM33_04495.
3. dUTP => dUMP. dUTP + H2O <=> dUMP + Diphosphate (R02100, EC 3.6.1.23). Catalysed by dUTP diphosphatase: ASM33_03390.
4. dUMP => dTMP. 5,10-Methylenetetrahydrofolate + dUMP + NADPH + H+ <=> Tetrahydrofolate + dTMP + NADP+ (R06613, EC 2.1.1.148). Catalysed by thymidylate synthase (FAD): ASM33_02130.
5. dTMP => dTDP. ATP + dTMP <=> ADP + dTDP (R02094, EC 2.7.4.9). Catalysed by dTMP kinase: ASM33_03755.
6. dTDP <=> dTTP. ATP + dTDP <=> ADP + dTTP (R02093, EC 2.7.4.6). Catalysed by nucleoside-diphosphate kinase: ASM33_04495.

## Pyrimidine ribonucleotide biosynthesis, UMP => UDP/UTP,CDP/CTP (module M00052, complete in this genome)
1. UMP <=> UDP. ATP + UMP <=> ADP + UDP (R00158, EC 2.7.4.22). Catalysed by uridylate kinase: ASM33_04185.
2. UDP <=> UTP. ATP + UDP <=> ADP + UTP (R00156, EC 2.7.4.6). Catalysed by nucleoside-diphosphate kinase: ASM33_04495.
3. UTP => CTP. ATP + UTP + Ammonia <=> ADP + Orthophosphate + CTP (R00571, EC 6.3.4.2). Catalysed by CTP synthase: ASM33_06730. Alternatively: ATP + UTP + L-Glutamine + H2O <=> ADP + Orthophosphate + CTP + L-Glutamate (R00573, EC 6.3.4.2). Catalysed by CTP synthase: ASM33_06730.
4. CTP <=> CDP. ATP + CDP <=> ADP + CTP (R00570, EC 2.7.4.6). Catalysed by nucleoside-diphosphate kinase: ASM33_04495.

## Deoxyribonucleotide biosynthesis, ADP/GDP/CDP/UDP => dATP/dGTP/dCTP/dUTP (module M00053, complete in this genome)
1. ADP => dADP. dADP + Thioredoxin disulfide + H2O <=> Thioredoxin + ADP (R02017, EC 1.17.4.1). Catalysed by ribonucleoside-diphosphate reductase alpha chain: ASM33_00985; ribonucleoside-diphosphate reductase beta chain: ASM33_08110.
2. dADP => dATP. ATP + dADP <=> ADP + dATP (R01137, EC 2.7.4.6). Catalysed by nucleoside-diphosphate kinase: ASM33_04495.
3. New starting compound: GDP => dGDP. dGDP + Thioredoxin disulfide + H2O <=> GDP + Thioredoxin (R02019, EC 1.17.4.1). Catalysed by ribonucleoside-diphosphate reductase alpha chain: ASM33_00985; ribonucleoside-diphosphate reductase beta chain: ASM33_08110.
4. dGDP => dGTP. ATP + dGDP <=> ADP + dGTP (R01857, EC 2.7.4.6). Catalysed by nucleoside-diphosphate kinase: ASM33_04495.
5. New starting compound: CDP => dCDP. dCDP + Thioredoxin disulfide + H2O <=> Thioredoxin + CDP (R02024, EC 1.17.4.1). Catalysed by ribonucleoside-diphosphate reductase alpha chain: ASM33_00985; ribonucleoside-diphosphate reductase beta chain: ASM33_08110.
6. dCDP <=> dCTP. ATP + dCDP <=> ADP + dCTP (R02326, EC 2.7.4.6). Catalysed by nucleoside-diphosphate kinase: ASM33_04495.
7. New starting compound: UDP => dUDP. Reaction R02018 (ASM33_00985, ASM33_08110), as in step 1 of module M00938.
8. dUDP <=> dUTP. Reaction R02331 (ASM33_04495), as in step 2 of module M00938.

## De novo pyrimidine biosynthesis, glutamine (+ PRPP) => UMP (module M00051, partly present)
1. L-Glutamine => Carbamoyl phosphate. 2 ATP + L-Glutamine + HCO3- + H2O <=> 2 ADP + Orthophosphate + L-Glutamate + Carbamoyl phosphate (R00575, EC 6.3.5.5). Catalysed by carbamoyl-phosphate synthase large subunit: ASM33_03110; carbamoyl-phosphate synthase small subunit: ASM33_01665.
2. Carbamoyl phosphate => N-Carbamoyl-L-aspartate. Carbamoyl phosphate + L-Aspartate <=> Orthophosphate + N-Carbamoyl-L-aspartate (R01397, EC 2.1.3.2). Catalysed by aspartate carbamoyltransferase catalytic subunit: ASM33_05775.
3. N-Carbamoyl-L-aspartate <=> (S)-Dihydroorotate. (S)-Dihydroorotate + H2O <=> N-Carbamoyl-L-aspartate (R01993, EC 3.5.2.3). Catalysed by dihydroorotase: ASM33_07975.
4. (S)-Dihydroorotate <=> Orotate. (S)-Dihydroorotate + Quinone <=> Orotate + Hydroquinone (R01868, EC 1.3.5.2). Catalysed by dihydroorotate dehydrogenase: ASM33_04070.
5. Orotate + 5-Phospho-alpha-D-ribose 1-diphosphate <=> Orotidine 5'-phosphate. Orotidine 5'-phosphate + Diphosphate <=> Orotate + 5-Phospho-alpha-D-ribose 1-diphosphate (R01870, EC 2.4.2.10). Catalysed by orotate phosphoribosyltransferase: ASM33_02620.
6. Orotidine 5'-phosphate => UMP. Orotidine 5'-phosphate <=> UMP + CO2 (R00965, EC 4.1.1.23). Catalysed by orotidine-5'-phosphate decarboxylase: ASM33_06815.

## Further reactions
UMP => Uridine. UMP + H2O <=> Uridine + Orthophosphate (R00963, EC 3.1.3.5). Catalysed by 5'/3'-nucleotidase: ASM33_06145.
dUMP => dUDP. ATP + dUMP <=> ADP + dUDP (R02098, EC 2.7.4.9). Catalysed by dTMP kinase: ASM33_03755.
dUMP => Deoxyuridine. dUMP + H2O <=> Deoxyuridine + Orthophosphate (R02102, EC 3.1.3.5). Catalysed by 5'/3'-nucleotidase: ASM33_06145.
dTMP => Thymidine. dTMP + H2O <=> Thymidine + Orthophosphate (R01569, EC 3.1.3.5). Catalysed by 5'/3'-nucleotidase: ASM33_06145.
dTTP => dTMP. dTTP + H2O <=> dTMP + Diphosphate (R11323, EC 3.6.1.-). Catalysed by nucleoside triphosphate pyrophosphatase: maf (ASM33_02195).
UTP => UMP. UTP + H2O <=> UMP + Diphosphate (R00662, EC 3.6.1.-). Catalysed by nucleoside triphosphate pyrophosphatase: maf.
CTP => CMP. CTP + H2O <=> CMP + Diphosphate (R00515, EC 3.6.1.-). Catalysed by nucleoside triphosphate pyrophosphatase: maf.
CMP => Cytidine. CMP + H2O <=> Cytidine + Orthophosphate (R00511, EC 3.1.3.5). Catalysed by 5'/3'-nucleotidase: ASM33_06145.
dCMP => Deoxycytidine. dCMP + H2O <=> Deoxycytidine + Orthophosphate (R01664, EC 3.1.3.5). Catalysed by 5'/3'-nucleotidase: ASM33_06145.
2'-Deoxy-5-hydroxymethylcytidine-5'-diphosphate => 2'-Deoxy-5-hydroxymethylcytidine-5'-triphosphate. 2'-Deoxy-5-hydroxymethylcytidine-5'-diphosphate + ATP <=> 2'-Deoxy-5-hydroxymethylcytidine-5'-triphosphate + ADP (R00139, EC 2.7.4.6). Catalysed by nucleoside-diphosphate kinase: ASM33_04495.
dCTP => dUTP. dCTP + H2O <=> dUTP + Ammonia (R02325, EC 3.5.4.13). Catalysed by dCTP deaminase: ASM33_00065.
3'-UMP => Uridine. 3'-UMP + H2O <=> Uridine + Orthophosphate (R01877, EC 3.1.3.6). Catalysed by 5'/3'-nucleotidase: ASM33_06145.
3'-CMP => Cytidine. 3'-CMP + H2O <=> Cytidine + Orthophosphate (R02370, EC 3.1.3.6). Catalysed by 5'/3'-nucleotidase: ASM33_06145.

## Modules complete in this genome
Pyrimidine ribonucleotide biosynthesis, UMP => UDP/UTP,CDP/CTP (M00052)
Deoxyribonucleotide biosynthesis, ADP/GDP/CDP/UDP => dATP/dGTP/dCTP/dUTP (M00053)
Pyrimidine deoxyribonucleotide biosynthesis, UDP => dTTP (M00938)
